One subsystem of iBsu1147_modify (tibbdc/ecBSU1), a genome-scale metabolic model of Bacillus subtilis subsp. subtilis str. 168: 28 reactions and 10 genes.
The model file names no subsystems; reactions are grouped by the subsystem or pathway that their identifiers have in BiGG, VMH, KEGG or MetaCyc, so a group may be only a fragment of its pathway.

1. Ethanolamine-phosphate phospho-lyase (deaminating) EC:4.2.3.2
   Ethanolamine phosphate + H2O => Acetaldehyde + H+ + NH3 + Orthophosphate  (cytosol)

2. Glycerophosphoryl diester phosphodiesterase, periplasmic (EC 3.1.4.46);Glycerophosphoryl diester phosphodiesterase (EC 3.1.4.46)(BSU09620);Glycerophosphoryl diester phosphodiesterase family protein(BSU24180)
   sn-glycero-3-Phosphocholine + H2O <=> Choline + sn-Glycerol 3-phosphate  (cytosol)
   Genes: yhdW [BSU09620] or glpQA [BSU02130] or glpQ [BSU24180]

3. Choline kinase, EC 2.7.1.32
   ATP + Choline => ADP + Choline phosphate  (cytosol)

4. Glycerol-3-phosphate dehydrogenase [NAD(P)+] (EC 1.1.1.94)
   sn-Glycerol 3-phosphate + NAD+ <=> Glycerone phosphate + H+ + NADH  (cytosol)
   Genes: gpsA [BSU22830]

5. Glycerophosphoryl diester phosphodiesterase, periplasmic (EC 3.1.4.46);Glycerophosphoryl diester phosphodiesterase (EC 3.1.4.46)(BSU09620);Glycerophosphoryl diester phosphodiesterase family protein(BSU24180)
   sn-glycero-3-Phosphoethanolamine + H2O <=> Ethanolamine + sn-Glycerol 3-phosphate  (cytosol)
   Genes: yhdW [BSU09620] or glpQA [BSU02130] or glpQ [BSU24180]

6. Aerobic glycerol-3-phosphate dehydrogenase (EC 1.1.99.5)
   sn-Glycerol 3-phosphate + Menaquinone 7 => Glycerone phosphate + Menaquinol 7  (cytosol)
   Genes: glpD [BSU09300]

7. Glycerophosphoryl diester phosphodiesterase, periplasmic (EC 3.1.4.46);Glycerophosphoryl diester phosphodiesterase (EC 3.1.4.46)(BSU09620);Glycerophosphoryl diester phosphodiesterase family protein(BSU24180)
   Glycerophosphoglycerol + H2O <=> sn-Glycerol 3-phosphate + Glycerol  (cytosol)
   Genes: glpQA [BSU02130] or yhdW [BSU09620] or glpQ [BSU24180]

8. CDP-diacylglycerol--glycerol-3-phosphate 3-phosphatidyltransferase (EC 2.7.8.5)
   CDP-1,2-ditetradecanoylglycerol + sn-Glycerol 3-phosphate <=> CMP + Phosphatidylglycerophosphate ditetradecanoyl  (cytosol)
   Genes: pgsA [BSU16920]

9. Phosphatidylglycerol phosphate phosphatase (n-C14:0)
   H2O + Phosphatidylglycerophosphate ditetradecanoyl => H+ + Phosphatidylglycerol ditetradecanoyl + Orthophosphate  (cytosol)

10. CDP-diacylglycerol--glycerol-3-phosphate 3-phosphatidyltransferase (EC 2.7.8.5)
   CDP-1,2-dihexadecanoylglycerol + sn-Glycerol 3-phosphate <=> CMP + Phosphatidylglycerophosphate dihexadecanoyl  (cytosol)
   Genes: pgsA [BSU16920]

11. Phosphatidylglycerol phosphate phosphatase (n-C16:0), EC 3.1.3.27
   H2O + Phosphatidylglycerophosphate dihexadecanoyl => H+ + Phosphatidylglycerol dihexadecanoyl + Orthophosphate  (cytosol)

12. CDP-diacylglycerol--glycerol-3-phosphate 3-phosphatidyltransferase (EC 2.7.8.5)
   CDP-1,2-dioctadecanoylglycerol + sn-Glycerol 3-phosphate <=> CMP + Phosphatidylglycerophosphate dioctadecanoyl  (cytosol)
   Genes: pgsA [BSU16920]

13. Phosphatidylglycerol phosphate phosphatase (n-C18:0), EC 3.1.3.27
   H2O + Phosphatidylglycerophosphate dioctadecanoyl => H+ + Phosphatidylglycerol dioctadecanoyl + Orthophosphate  (cytosol)

14. Diacylglycerol kinase (EC 2.7.1.107)
   ATP + 1,2-Diacyl-sn-glycerol ditetradecanoyl => ADP + 1,2-ditetradecanoyl-sn-glycerol 3-phosphate  (cytosol)
   Genes: unpK [BSU25310]

15. Phosphatidate cytidylyltransferase (EC 2.7.7.41)
   CTP + 1,2-ditetradecanoyl-sn-glycerol 3-phosphate <=> CDP-1,2-ditetradecanoylglycerol + Pyrophosphate  (cytosol)
   Genes: cdsA [BSU16540]

16. CDP-diacylglycerol--serine O-phosphatidyltransferase (EC 2.7.8.8)
   CDP-1,2-ditetradecanoylglycerol + L-Serine => CMP + H+ + phosphatidylserine ditetradecanoyl  (cytosol)
   Genes: pssA [BSU02270]

17. Phosphatidylserine decarboxylase (EC 4.1.1.65)
   2 H+ + phosphatidylserine ditetradecanoyl <=> CO2 + phosphatidylethanolamine ditetradecanoyl  (cytosol)
   Genes: psd [BSU02290]

18. Diacylglycerol kinase (EC 2.7.1.107)
   1,2-ditetradecanoyl-sn-glycerol 3-phosphate + H2O => 1,2-Diacyl-sn-glycerol ditetradecanoyl + H+ + Orthophosphate  (cytosol)
   Genes: unpK [BSU25310]

19. Diacylglycerol kinase (EC 2.7.1.107)
   ATP + 1,2-Diacyl-sn-glycerol dihexadecanoyl => ADP + 1,2-dihexadecanoyl-sn-glycerol 3-phosphate  (cytosol)
   Genes: unpK [BSU25310]

20. Phosphatidate cytidylyltransferase (EC 2.7.7.41)
   CTP + 1,2-dihexadecanoyl-sn-glycerol 3-phosphate <=> CDP-1,2-dihexadecanoylglycerol + Pyrophosphate  (cytosol)
   Genes: cdsA [BSU16540]

21. CDP-diacylglycerol--serine O-phosphatidyltransferase (EC 2.7.8.8)
   CDP-1,2-dihexadecanoylglycerol + L-Serine => CMP + H+ + phosphatidylserine dihexadecanoyl  (cytosol)
   Genes: pssA [BSU02270]

22. Phosphatidylserine decarboxylase (EC 4.1.1.65)
   2 H+ + phosphatidylserine dihexadecanoyl <=> CO2 + phosphatidylethanolamine dihexadecanoyl  (cytosol)
   Genes: psd [BSU02290]

23. Diacylglycerol kinase (EC 2.7.1.107)
   1,2-dihexadecanoyl-sn-glycerol 3-phosphate + H2O => 1,2-Diacyl-sn-glycerol dihexadecanoyl + H+ + Orthophosphate  (cytosol)
   Genes: unpK [BSU25310]

24. Diacylglycerol kinase (EC 2.7.1.107)
   ATP + 1,2-Diacyl-sn-glycerol dioctadecanoyl => ADP + 1,2-dioctadecanoyl-sn-glycerol 3-phosphate  (cytosol)
   Genes: unpK [BSU25310]

25. Phosphatidate cytidylyltransferase (EC 2.7.7.41)
   CTP + 1,2-dioctadecanoyl-sn-glycerol 3-phosphate <=> CDP-1,2-dioctadecanoylglycerol + Pyrophosphate  (cytosol)
   Genes: cdsA [BSU16540]

26. CDP-diacylglycerol--serine O-phosphatidyltransferase (EC 2.7.8.8)
   CDP-1,2-dioctadecanoylglycerol + L-Serine => CMP + H+ + phosphatidylserine dioctadecanoyl  (cytosol)
   Genes: pssA [BSU02270]

27. Phosphatidylserine decarboxylase (EC 4.1.1.65)
   2 H+ + phosphatidylserine dioctadecanoyl <=> CO2 + phosphatidylethanolamine dioctadecanoyl  (cytosol)
   Genes: psd [BSU02290]

28. Diacylglycerol kinase (EC 2.7.1.107)
   1,2-dioctadecanoyl-sn-glycerol 3-phosphate + H2O => 1,2-Diacyl-sn-glycerol dioctadecanoyl + H+ + Orthophosphate  (cytosol)
   Genes: unpK [BSU25310]

Genes: gpsA, yhdW, glpQA, glpQ, glpD, unpK, cdsA, pgsA, psd, pssA

Subsystem: Glycerophospholipid metabolism